Organism: Kingella oralis ATCC 51147
Category: Metabolite Pathway / Metabolic
Propagated by homology from SMP0002038

## Summary
Cytidine and uridine are transported through their corresponding nucleoside hydrogen symporters. Once cytidine is incorporated into the cytosol, it is deaminated through a reaction with water and a hydrogen ion through a cytidine deaminase resulting in the release of ammonium and uridine. Uridine is then lyased by a phosphate through a uridine phosphorylase resulting in the release of a uracil and an alpha-D-ribose-1-phosphate. This compound is then transformed into an isomer D-ribose 5-phosphate through an alpha-D-ribose 1,5-phosphomutase. This compound is then incorporated into the pentose phosphate pathway.

Pathway: Pyrimidine Ribonucleosides Degradation (SMP0518626)